699037.5 (emmamglass/PATHGENN): Cyanoamino acid metabolism
Organism: Clostridioides difficile M68
5 reactions and 6 genes.
The model file names no subsystems; reactions are grouped by the subsystem or pathway that their identifiers have in BiGG, VMH, KEGG or MetaCyc, so a group may be only a fragment of its pathway.
Gene identifiers with a prefix, such as now:GBF35_11770, appear to be sequence matches in KEGG and can belong to other species.

- H2O + (R)-Prunasin <=> Mandelonitrile + ALPHA-D-GLUCOSE in the cytosol. (R)-Prunasin beta-D-glucohydrolase (EC 3.2.1.118), encoded by now:GBF35_11770 or noa:BKM31_32915.
- (R)-Prunasin + ALPHA-D-GLUCOSE <=> (R)-Amygdalin + H2O in the cytosol. amygdalin beta-glucosidase (EC 3.2.1.117), encoded by now:GBF35_11770 or noa:BKM31_32915.
- L-3-Cyanoalanine + L-Glutamate <=> gamma-Glutamyl-beta-cyanoalanine + H2O in the cytosol. (5-Glutamyl)-peptide:amino-acid 5-glutamyltransferase (EC 2.3.2.2), encoded by cdf:CD630_15340 or hpaz:K756_11830.
- alpha-Aminopropiononitrile + 2 H2O + H+ <=> NH3 + D-Alanine in the cytosol. alpha-Aminopropiononitrile aminohydrolase (EC 3.5.5.1), encoded by cdf:CD630_28420 or lrs:PX52LOC_04805.
- 4-Amino-4-cyanobutanoic acid + 2 H2O <=> NH3 + D-Glutamate in the cytosol. gamma-Amino-gamma-cyanobutanoate aminohydrolase (EC 3.5.5.1), encoded by cdf:CD630_28420 or lrs:PX52LOC_04805.